One subsystem of 173.210 (emmamglass/PATHGENN), a genome-scale metabolic model of Leptospira interrogans: 5 reactions and 18 genes.
The model file names no subsystems; reactions are grouped by the subsystem or pathway that their identifiers have in BiGG, VMH, KEGG or MetaCyc, so a group may be only a fragment of its pathway.
Identifiers like sld:T261_0279 are KEGG genes, often of other species, which seem to stand in for this genome's matching genes.

reaction | equation | compartment | EC | gene rule | PMID
3-aminopropanal:NAD+ oxidoreductase | 3-Aminopropanal + H2O + NAD <-> beta-Alanine + NADH + 2 H+ | cytosol | 1.2.1.-, 1.2.1.19, 1.2.1.3 | sld:T261_0279 or lil:LA_0869 | -
Pantoate:Beta-Alanine Ligase (Amp-Forming) | ATP + beta-Alanine + Pantoate -> PPi + AMP + 2 H+ + PAN | cytosol | 6.3.2.1 | lis:LIL_11577 | -
L-Aspartate 1-Carboxy-Lyase (Beta-Alanine-Forming) | L-Aspartate + H+ -> beta-Alanine + CO2 | cytosol | 4.1.1.11, 4.1.1.15 | lis:LIL_12205 | -
3-Hydroxypropionyl-CoA hydro-lyase | 3-Hydroxypropanoyl-CoA <-> H2O + Acrylyl-CoA | cytosol | 4.2.1.116, 4.2.1.17 | lie:LIF_A2699 or lis:LIL_10573 or lil:LA_1032 | -
Propanoyl-Coa:(Acceptor) 2,3-Oxidoreductase | Acrylyl-CoA + FADH2 -> FAD + Propionyl-CoA | cytosol | 1.3.99.3 | lic:LIC_11350 or laj:A0128_11770 or lic:LIC_12551 or bsed:DN745_03645 or lil:LA_3363 or lil:LA_1930 or lkm:EFP84_03675 or lil:LA_3627 or sfla:SPHFLASMR4Y_01522 or lic:LIC_13281 or lkm:EFP84_15395 | -

Genes: lic:LIC_11350, laj:A0128_11770, lic:LIC_12551, bsed:DN745_03645, lil:LA_3363, lil:LA_1930, lkm:EFP84_03675, lil:LA_3627, sfla:SPHFLASMR4Y_01522, lic:LIC_13281, lkm:EFP84_15395, sld:T261_0279, lil:LA_0869, lis:LIL_12205, lie:LIF_A2699, lis:LIL_10573, lil:LA_1032, lis:LIL_11577

Subsystem: beta-Alanine metabolism